Butirosin and neomycin biosynthesis in Hahella chejuensis (strain KCTC 2396)
Subsystem of Path2Models BMID000000141865, a genome-scale metabolic model of Hahella chejuensis (strain KCTC 2396). It holds 2 reactions and 5 genes.
The model assigns no subsystems; reactions are grouped by the KEGG pathway of their KEGG reaction, so a group may be only a fragment of its pathway. Arrows are two-way because the pipeline did not curate directions.

reaction | equation | compartment | EC | gene rule | PMID
ATP:D-glucose 6-phosphotransferase | H(+) + beta-D-glucose 6-phosphate(2-) + ADP ⇌ ATP + D-glucopyranose | intracellular | 2.7.1.1, 2.7.1.2 | HCH_00434 | -
FMNH2:NAD+ oxidoreductase | 2 H(+) + NADH(2-) + flavin mononucleotide ⇌ FMNH2 + NAD(+) | intracellular | 1.5.1.-, 1.5.1.29, 1.5.1.39, 1.5.1.41, 1.5.1.42 | MetaCyc_GHAL_1141_MONOMER or MetaCyc_GHAL_1407_MONOMER or MetaCyc_GHAL_3383_MONOMER or MetaCyc_GHAL_4413_MONOMER | -

Genes: HCH_00434, MetaCyc_GHAL_1141_MONOMER, MetaCyc_GHAL_1407_MONOMER, MetaCyc_GHAL_3383_MONOMER, MetaCyc_GHAL_4413_MONOMER